Membrane Lipid Metabolism in an organism or community that the file does not name
Subsystem of A_bin.23 (SizheQiu/OralMicroIX), a genome-scale metabolic model of an organism or community that the file does not name. It holds 6 reactions.
The model file names no subsystems; reactions are grouped by the subsystem or pathway that their identifiers have in BiGG, VMH, KEGG or MetaCyc, so a group may be only a fragment of its pathway.

1. Acetyl-CoA C-acyltransferase (dodecanoyl-CoA) (r), EC 2.3.1.16, 2.3.1.9
   Acetyl-CoA + Dodecanoyl-CoA (n-C12:0CoA) ⇌ 3-Oxotetradecanoyl-CoA + Coenzyme A  (cytosol)

2. Acetyl-CoA C-acyltransferase (tetradecanoyl-CoA) (r), EC 2.3.1.155, 2.3.1.16, 2.3.1.9
   Acetyl-CoA + Tetradecanoyl-CoA (n-C14:0CoA) ⇌ 3-Oxohexadecanoyl-CoA + Coenzyme A  (cytosol)

3. 3-hydroxyacyl-CoA dehydrogenase (3-oxohexadecanoyl-CoA), EC 1.1.1.211, 1.1.1.35
   3-Oxohexadecanoyl-CoA + H+ + Nicotinamide adenine dinucleotide - reduced ⇌ (S)-3-Hydroxyhexadecanoyl-CoA + Nicotinamide adenine dinucleotide  (cytosol)

4. 3-hydroxyacyl-CoA dehydratase (3-hydroxyhexadecanoyl-CoA), EC 4.2.1.17, 4.2.1.74
   (S)-3-Hydroxyhexadecanoyl-CoA ⇌ H2O + Trans-Hexadec-2-enoyl-CoA  (cytosol)

5. Acyl-CoA dehydrogenase (hexadecanoyl-CoA), EC 1.3.3.6, 1.3.8.7, 1.3.8.8, 1.3.8.9, 1.3.99.-, 1.3.99.3
   Flavin adenine dinucleotide oxidized + Palmitoyl-CoA (n-C16:0CoA) ⇌ Flavin adenine dinucleotide reduced + Trans-Hexadec-2-enoyl-CoA  (cytosol)

6. Acetyl-CoA carboxylase, EC 6.4.1.2
   Acetyl-CoA + ATP + Bicarbonate → ADP + H+ + Malonyl CoA + Phosphate  (cytosol)